Generated from BioCyc Pathway/Genome Database (ErlonMendes/Engenharia-Quimica-MATLAB): PWY-6277, PWY-6122, PWY-6121
Organism: Clostridium acetobutylicum ATCC 824
4 reactions and 4 genes.

reaction | equation | compartment | EC | gene rule | PMID
5'-Phosphoribosylformylglycinamide:L-glutamine amido-ligase | ATP + N2-formyl-N1-(5-phospho-beta-D-ribosyl)glycinamide + L-glutamine + H2O → H+ + L-glutamate + ADP + phosphate + 2-(formamido)-N1-(5-phospho-beta-D-ribosyl)acetamidine | CCO-CYTOSOL | 6.3.5.3 | - | -
2-(Formamido)-N1-(5-phosphoribosyl)acetamidine cyclo-ligase | ATP + 2-(formamido)-N1-(5-phospho-beta-D-ribosyl)acetamidine → H+ + ADP + phosphate + 5-amino-1-(5-phospho-beta-D-ribosyl)imidazole | CCO-CYTOSOL | 6.3.3.1 | CA_C1393 | -
5-Phosphoribosylamine:pyrophosphate phosphoribosyltransferase | 5-phospho-alpha-D-ribose 1-diphosphate + L-glutamine + H2O → 5-phospho-beta-D-ribosylamine + diphosphate + L-glutamate | CCO-CYTOSOL | 2.4.2.14 | (CA_C2852) or (CA_C1392) | -
5-Phospho-D-ribosylamine:glycine ligase (ADP-forming) | 5-phospho-beta-D-ribosylamine + ATP + glycine → H+ + ADP + phosphate + N1-(5-phospho-beta-D-ribosyl)glycinamide | CCO-CYTOSOL | 6.3.4.13 | CA_C1396 | -